Pathway: Metabolic pathways - Acidovorax sp. RAC01 (part 7 of 8)
KEGG pathway acra01100
Organism: Acidovorax sp. RAC01 (Prokaryotes > Bacteria > Betaproteobacteria > Acidovorax)
The steps and any description are KEGG's general ones. This genome's genes are matched to them by orthology.

## Further reactions
dCTP <=> dUTP. dCTP + H2O <=> dUTP + Ammonia (R02325, EC 3.5.4.13). Catalysed by dCTP deaminase: dcd (BSY15_503).
dUDP <=> dUMP. ATP + dUMP <=> ADP + dUDP (R02098, EC 2.7.4.9). Catalysed by dTMP kinase: tmk.
(S)-5-Amino-3-oxohexanoic acid <=> L-3-Aminobutyryl-CoA. (S)-5-Amino-3-oxohexanoic acid + Acetyl-CoA <=> L-3-Aminobutyryl-CoA + Acetoacetate (R10564, EC 2.3.1.247). Catalysed by 3-keto-5-aminohexanoate cleavage enzyme: BSY15_2088, BSY15_860.
L-Pipecolate <=> Delta1-Piperideine-2-carboxylate. L-Pipecolate + NAD+ <=> Delta1-Piperideine-2-carboxylate + NADH + H+ (R02201, EC 1.5.1.1). Catalysed by 1-piperideine-2-carboxylate/1-pyrroline-2-carboxylate reductase [NAD(P)H]: BSY15_502.
D-Serine <=> Pyruvate. D-Serine <=> Pyruvate + Ammonia (R00221, EC 4.3.1.18). Catalysed by D-serine dehydratase: BSY15_1148.
L-Serine <=> Dehydroalanine. L-Serine <=> Dehydroalanine + H2O (R00590, EC 4.3.1.17). Catalysed by L-serine dehydratase: BSY15_68.
L-Serine <=> 5,10-Methylenetetrahydromethanopterin. L-Serine + 5,6,7,8-Tetrahydromethanopterin <=> 5,10-Methylenetetrahydromethanopterin + Glycine + H2O (R09099, EC 2.1.2.1). Catalysed by glycine hydroxymethyltransferase: BSY15_2871.
D-Glycerate <=> 2-Hydroxy-3-oxopropanoate. D-Glycerate + NAD+ <=> 2-Hydroxy-3-oxopropanoate + NADH + H+ (R01745, EC 1.1.1.60). Catalysed by 2-hydroxy-3-oxopropionate reductase: BSY15_2536.
D-Glycerate <=> 2-Hydroxy-3-oxopropanoate. D-Glycerate + NADP+ <=> 2-Hydroxy-3-oxopropanoate + NADPH + H+ (R01747, EC 1.1.1.60). Catalysed by 2-hydroxy-3-oxopropionate reductase: BSY15_2536.
N-Acetyl-D-glucosamine <=> N-Acetyl-alpha-D-glucosamine 1-phosphate. N-Acetyl-D-glucosamine + ATP <=> N-Acetyl-alpha-D-glucosamine 1-phosphate + ADP (R08968, EC 2.7.1.162, 2.7.1.-). Catalysed by N-acetylmuramate 1-kinase: BSY15_1371.
Chitobiose <=> N-Acetyl-D-glucosamine. Chitobiose + H2O <=> 2 N-Acetyl-D-glucosamine (R00022, EC 3.2.1.52). Catalysed by beta-N-acetylhexosaminidase: BSY15_2612.
Uroporphyrinogen I <=> Coproporphyrinogen I. Uroporphyrinogen I <=> Coproporphyrinogen I + 4 CO2 (R04972, EC 4.1.1.37). Catalysed by uroporphyrinogen decarboxylase: hemE.
Heme <=> Heme O. Heme + H2O + trans,trans-Farnesyl diphosphate <=> Heme O + Diphosphate (R07411, EC 2.5.1.141). Catalysed by heme o synthase: cyoE (BSY15_2366).
Heme O <=> Heme A. Heme O + H2O + 2 Acceptor <=> Heme A + 2 Reduced acceptor (R07412, EC 1.17.99.9). Catalysed by heme a synthase: BSY15_2365.
L-Proline <=> 1-Pyrroline-2-carboxylate. L-Proline + NAD+ <=> 1-Pyrroline-2-carboxylate + NADH + H+ (R01246, EC 1.5.1.1). Catalysed by 1-piperideine-2-carboxylate/1-pyrroline-2-carboxylate reductase [NAD(P)H]: BSY15_502.
L-Proline <=> 1-Pyrroline-2-carboxylate. L-Proline + NADP+ <=> 1-Pyrroline-2-carboxylate + NADPH + H+ (R01249, EC 1.5.1.1). Catalysed by 1-piperideine-2-carboxylate/1-pyrroline-2-carboxylate reductase [NAD(P)H]: BSY15_502.
L-Proline <=> Hydroxyproline. L-Proline + 2-Oxoglutarate + Oxygen <=> Hydroxyproline + Succinate + CO2 (R01252, EC 1.14.11.2). Catalysed by prolyl 4-hydroxylase: BSY15_2583.
Hydroxyproline <=> L-1-Pyrroline-3-hydroxy-5-carboxylate. Hydroxyproline + NAD+ <=> L-1-Pyrroline-3-hydroxy-5-carboxylate + NADH + H+ (R03291, EC 1.5.1.2). Catalysed by pyrroline-5-carboxylate reductase: proC.
Hydroxyproline <=> L-1-Pyrroline-3-hydroxy-5-carboxylate. Hydroxyproline + NADP+ <=> L-1-Pyrroline-3-hydroxy-5-carboxylate + NADPH + H+ (R03293, EC 1.5.1.2). Catalysed by pyrroline-5-carboxylate reductase: proC.
UMP <=> UTP. UTP + H2O <=> UMP + Diphosphate (R00662, EC 3.6.1.-). Catalysed by nucleoside triphosphate pyrophosphatase: maf; UTP pyrophosphatase: BSY15_54.
UMP <=> Uridine. UMP + H2O <=> Uridine + Orthophosphate (R00963, EC 3.1.3.5, 3.1.3.-). Catalysed by 5'-nucleotidase: BSY15_2239; 5'/3'-nucleotidase: surE; pyrimidine 5'-nucleotidase: BSY15_3570; 5'-nucleotidase / UDP-sugar diphosphatase: BSY15_2190.
UMP <=> Uracil. UMP + Diphosphate <=> Uracil + 5-Phospho-alpha-D-ribose 1-diphosphate (R00966, EC 2.4.2.9). Catalysed by uracil phosphoribosyltransferase: upp (BSY15_3348); pyrimidine operon attenuation protein / uracil phosphoribosyltransferase: BSY15_2312.
Riboflavin <=> FMN. FMN + H2O <=> Riboflavin + Orthophosphate (R00548, EC 3.1.3.102). Catalysed by FMN hydrolase / 5-amino-6-(5-phospho-D-ribitylamino)uracil phosphatase: BSY15_77.
Thiamin diphosphate <=> Thiamin monophosphate. Thiamin diphosphate + H2O <=> Thiamin monophosphate + Orthophosphate (R00615, EC 3.6.1.-). Catalysed by ribosome biogenesis GTPase / thiamine phosphate phosphatase: rsgA.
Thiamin diphosphate <=> Thiamin triphosphate. Thiamin diphosphate + ADP <=> Thiamin triphosphate + AMP (R11319, EC 2.7.4.3). Catalysed by adenylate kinase: BSY15_3376.
Inositol 1-phosphate <=> myo-Inositol. Inositol 1-phosphate + H2O <=> myo-Inositol + Orthophosphate (R01185, EC 3.1.3.25). Catalysed by myo-inositol-1(or 4)-monophosphatase: BSY15_338.
Menaquinone <=> Menaquinol. Menaquinone + H+ + NADH <=> Menaquinol + NAD+ (R02964, EC 1.6.5.2). Catalysed by NAD(P)H dehydrogenase (quinone): BSY15_3701.
4-Hydroxybenzoate <=> 4-Hydroxybenzaldehyde. 4-Hydroxybenzaldehyde + NAD+ + H2O <=> 4-Hydroxybenzoate + NADH + H+ (R01293, EC 1.2.1.28). Catalysed by benzaldehyde dehydrogenase (NAD): BSY15_3509.
3,4-Dihydroxybenzoate <=> 4-Carboxy-2-hydroxymuconate semialdehyde. 3,4-Dihydroxybenzoate + Oxygen <=> 4-Carboxy-2-hydroxymuconate semialdehyde (R01632, EC 1.13.11.8). Catalysed by protocatechuate 4,5-dioxygenase, alpha chain: BSY15_1237; protocatechuate 4,5-dioxygenase, beta chain: BSY15_1238.
4-Hydroxybenzoate <=> 3,4-Dihydroxybenzoate. 4-Hydroxybenzoate + Oxygen + NADPH + H+ <=> 3,4-Dihydroxybenzoate + NADP+ + H2O (R01298, EC 1.14.13.2). Catalysed by p-hydroxybenzoate 3-monooxygenase: pobA (BSY15_2299).
2-Polyprenyl-6-methoxy-1,4-benzoquinone <=> 2-Polyprenyl-3-methyl-6-methoxy-1,4-benzoquinone. 2-Polyprenyl-6-methoxy-1,4-benzoquinone + S-Adenosyl-L-methionine <=> 2-Polyprenyl-3-methyl-6-methoxy-1,4-benzoquinone + S-Adenosyl-L-homocysteine (R08774). Catalysed by demethylmenaquinone methyltransferase / 2-methoxy-6-polyprenyl-1,4-benzoquinol methylase: BSY15_663.
2-Polyprenyl-3-methyl-6-methoxy-1,4-benzoquinone <=> 2-Polyprenyl-3-methyl-5-hydroxy-6-methoxy-1,4-benzoquinone. 2-Polyprenyl-3-methyl-6-methoxy-1,4-benzoquinone + Reduced acceptor + Oxygen <=> 2-Polyprenyl-3-methyl-5-hydroxy-6-methoxy-1,4-benzoquinone + Acceptor + H2O (R08775, EC 1.14.13.-). Catalysed by 3-demethoxyubiquinol 3-hydroxylase: BSY15_2181.
Links Ubiquinol and Ubiquinone. 2 Ubiquinol + Oxygen + 8 H+ <=> 2 Ubiquinone + 2 H2O + 8 H+ (R11335, EC 7.1.1.3). Catalysed by cytochrome o ubiquinol oxidase subunit II: cyoA (BSY15_241); cytochrome o ubiquinol oxidase subunit I: cyoB (BSY15_242).
meso-2,6-Diaminoheptanedioate <=> UDP-N-acetylmuramoyl-L-alanyl-gamma-D-glutamyl-meso-2,6-diaminopimelate. ATP + UDP-N-acetylmuramoyl-L-alanyl-D-glutamate + meso-2,6-Diaminoheptanedioate <=> ADP + Orthophosphate + UDP-N-acetylmuramoyl-L-alanyl-gamma-D-glutamyl-meso-2,6-diaminopimelate (R02788, EC 6.3.2.13). Catalysed by UDP-N-acetylmuramoyl-L-alanyl-D-glutamate--2,6-diaminopimelate ligase: murE (BSY15_2149).
UDP-N-acetylmuramoyl-L-alanyl-gamma-D-glutamyl-meso-2,6-diaminopimelate <=> UDP-N-acetylmuramoyl-L-alanyl-D-glutamyl-6-carboxy-L-lysyl-D-alanyl-D-alanine. ATP + UDP-N-acetylmuramoyl-L-alanyl-gamma-D-glutamyl-meso-2,6-diaminopimelate + D-Alanyl-D-alanine <=> ADP + Orthophosphate + UDP-N-acetylmuramoyl-L-alanyl-D-glutamyl-6-carboxy-L-lysyl-D-alanyl-D-alanine (R04617, EC 6.3.2.10). Catalysed by UDP-N-acetylmuramoyl-tripeptide--D-alanyl-D-alanine ligase: murF (BSY15_2150).
UDP-N-acetylmuramoyl-L-alanyl-D-glutamyl-6-carboxy-L-lysyl-D-alanyl-D-alanine <=> Undecaprenyl-diphospho-N-acetylmuramoyl-L-alanyl-D-glutamyl-meso-2,6-diaminopimeloyl-D-alanyl-D-alanine. UDP-N-acetylmuramoyl-L-alanyl-D-glutamyl-6-carboxy-L-lysyl-D-alanyl-D-alanine + di-trans,poly-cis-Undecaprenyl phosphate <=> UMP + Undecaprenyl-diphospho-N-acetylmuramoyl-L-alanyl-D-glutamyl-meso-2,6-diaminopimeloyl-D-alanyl-D-alanine (R05630, EC 2.7.8.13). Catalysed by phospho-N-acetylmuramoyl-pentapeptide-transferase: mraY (BSY15_2151).
Undecaprenyl-diphospho-N-acetylmuramoyl-L-alanyl-D-glutamyl-meso-2,6-diaminopimeloyl-D-alanyl-D-alanine <=> Undecaprenyl-diphospho-N-acetylmuramoyl-(N-acetylglucosamine)-L-alanyl-D-glutamyl-meso-2,6-diaminopimeloyl-D-alanyl-D-alanine. Undecaprenyl-diphospho-N-acetylmuramoyl-L-alanyl-D-glutamyl-meso-2,6-diaminopimeloyl-D-alanyl-D-alanine + UDP-N-acetyl-alpha-D-glucosamine <=> Undecaprenyl-diphospho-N-acetylmuramoyl-(N-acetylglucosamine)-L-alanyl-D-glutamyl-meso-2,6-diaminopimeloyl-D-alanyl-D-alanine + UDP (R05032, EC 2.4.1.227). Catalysed by UDP-N-acetylglucosamine--N-acetylmuramyl-(pentapeptide) pyrophosphoryl-undecaprenol N-acetylglucosamine transferase: murG (BSY15_2154).
UDP-glucose <=> alpha,alpha'-Trehalose 6-phosphate. UDP-glucose + alpha-D-Glucose 6-phosphate <=> UDP + alpha,alpha'-Trehalose 6-phosphate (R02737, EC 2.4.1.15). Catalysed by trehalose 6-phosphate synthase: otsA (BSY15_1990).
alpha,alpha'-Trehalose 6-phosphate <=> alpha,alpha-Trehalose. alpha,alpha'-Trehalose 6-phosphate + H2O <=> alpha,alpha-Trehalose + Orthophosphate (R02778, EC 3.1.3.12). Catalysed by trehalose 6-phosphate phosphatase: otsB (BSY15_1991).
D-Glucuronolactone <=> D-Glucarate. D-Glucuronolactone + NAD+ + 2 H2O <=> D-Glucarate + NADH + H+ (R02957, EC 1.2.1.3). Catalysed by aldehyde dehydrogenase (NAD+): BSY15_2950.
D-Glucarate <=> 5-Dehydro-4-deoxy-D-glucarate. D-Glucarate <=> 5-Dehydro-4-deoxy-D-glucarate + H2O (R02752, EC 4.2.1.40). Catalysed by glucarate dehydratase: gudD (BSY15_136).
5-Dehydro-4-deoxy-D-glucarate <=> 2,5-Dioxopentanoate. 5-Dehydro-4-deoxy-D-glucarate <=> 2,5-Dioxopentanoate + H2O + CO2 (R02279, EC 4.2.1.41). Catalysed by 5-dehydro-4-deoxyglucarate dehydratase: kdgD (BSY15_139).
D-Glucarate <=> 2-Dehydro-3-deoxy-D-glucarate. D-Glucarate <=> 2-Dehydro-3-deoxy-D-glucarate + H2O (R08056, EC 4.2.1.40). Catalysed by glucarate dehydratase: gudD.
Toluate <=> cis-1,2-Dihydroxy-4-methylcyclohexa-3,5-diene-1-carboxylate. Toluate + Oxygen + NADPH + H+ <=> cis-1,2-Dihydroxy-4-methylcyclohexa-3,5-diene-1-carboxylate + NADP+ (R05291, EC 1.14.12.-). Catalysed by benzoate/toluate 1,2-dioxygenase subunit alpha: BSY15_1219; benzoate/toluate 1,2-dioxygenase subunit beta: benB; benzoate/toluate 1,2-dioxygenase reductase component: BSY15_1217.
cis-1,2-Dihydroxy-4-methylcyclohexa-3,5-diene-1-carboxylate <=> 4-Methylcatechol. cis-1,2-Dihydroxy-4-methylcyclohexa-3,5-diene-1-carboxylate + NADP+ <=> 4-Methylcatechol + CO2 + NADPH + H+ (R05293, EC 1.3.1.67). Catalysed by dihydroxycyclohexadiene carboxylate dehydrogenase: BSY15_1216.
Indole-3-acetaldehyde <=> Indole-3-acetate. Indole-3-acetaldehyde + NAD+ + H2O <=> Indole-3-acetate + NADH + H+ (R02678, EC 1.2.1.3). Catalysed by aldehyde dehydrogenase (NAD+): BSY15_2950.
3-Oxoadipyl-CoA <=> 3-Oxoadipate. Succinyl-CoA + 3-Oxoadipate <=> Succinate + 3-Oxoadipyl-CoA (R02990, EC 2.8.3.6). Catalysed by 3-oxoadipate CoA-transferase, alpha subunit: BSY15_2337; 3-oxoadipate CoA-transferase, beta subunit: BSY15_2338.
L-Formylkynurenine <=> Formylanthranilate. L-Formylkynurenine + H2O <=> Formylanthranilate + L-Alanine (R03936, EC 3.7.1.3). Catalysed by kynureninase: kynU.
Formylanthranilate <=> Anthranilate. Formylanthranilate + H2O <=> Formate + Anthranilate (R00988, EC 3.5.1.9). Catalysed by arylformamidase: BSY15_2537; arylformamidase: kynB.
Anthranilate <=> L-Kynurenine. L-Kynurenine + H2O <=> Anthranilate + L-Alanine (R00987, EC 3.7.1.3). Catalysed by kynureninase: kynU.
3-Hydroxyanthranilate <=> Cinnavalininate. 2 3-Hydroxyanthranilate + 4 Oxygen <=> Cinnavalininate + 2 Superoxide + 2 Hydrogen peroxide + 2 H+ (R02670, EC 1.11.1.21, 1.11.1.6). Catalysed by catalase: BSY15_2212, BSY15_2563; catalase-peroxidase: katG.
Nicotinate D-ribonucleotide <=> Nicotinate. Nicotinate D-ribonucleotide + Diphosphate + ADP + Orthophosphate <=> Nicotinate + 5-Phospho-alpha-D-ribose 1-diphosphate + ATP + H2O + H+ (R01724, EC 6.3.4.21). Catalysed by nicotinate phosphoribosyltransferase: pncB (BSY15_3906).
Nicotinate D-ribonucleotide <=> Nicotinate D-ribonucleoside. Nicotinate D-ribonucleotide + H2O <=> Nicotinate D-ribonucleoside + Orthophosphate (R03346, EC 3.1.3.5). Catalysed by 5'-nucleotidase: BSY15_2239; 5'/3'-nucleotidase: surE; 5'-nucleotidase / UDP-sugar diphosphatase: BSY15_2190.
NAD+ <=> NADP+. ATP + NAD+ <=> ADP + NADP+ (R00104, EC 2.7.1.23). Catalysed by NAD+ kinase: BSY15_621.
NAD+ <=> NADP+. NADPH + NAD+ + H+ <=> NADP+ + NADH + H+ (R13176, EC 7.1.1.1). Catalysed by proton-translocating NAD(P)+ transhydrogenase subunit alpha: pntA (BSY15_1178); proton-translocating NAD(P)+ transhydrogenase subunit beta: BSY15_1177.
dGDP <=> dGTP. dGTP + Pyruvate <=> dGDP + Phosphoenolpyruvate (R01858, EC 2.7.1.40). Catalysed by pyruvate kinase: pyk.
dGDP <=> dGMP. ATP + dGMP <=> ADP + dGDP (R02090, EC 2.7.4.8). Catalysed by guanylate kinase: gmk.
L-Alanine <=> D-Alanine (R00401, EC 5.1.1.1). Catalysed by alanine racemase: alr (BSY15_1683).
(1R,6S)-1,6-Dihydroxycyclohexa-2,4-diene-1-carboxylate <=> Benzoate. Benzoate + NADPH + H+ + Oxygen <=> (1R,6S)-1,6-Dihydroxycyclohexa-2,4-diene-1-carboxylate + NADP+ (R05622, EC 1.14.12.10). Catalysed by benzoate/toluate 1,2-dioxygenase subunit alpha: BSY15_1219; benzoate/toluate 1,2-dioxygenase subunit beta: benB; benzoate/toluate 1,2-dioxygenase reductase component: BSY15_1217.
Formate <=> CO2. Formate + NAD+ <=> H+ + CO2 + NADH (R00519, EC 1.17.1.9). Catalysed by formate dehydrogenase major subunit: BSY15_2419, BSY15_2425; formate dehydrogenase iron-sulfur subunit: BSY15_2426; formate dehydrogenase subunit gamma: BSY15_2428; formate dehydrogenase beta subunit: BSY15_2418.
L-Arginine <=> Octopine. Octopine + H2O + Acceptor <=> L-Arginine + Pyruvate + Reduced acceptor (R12707). Catalysed by octopine oxidase subunit A: BSY15_2485; octopine oxidase subunit B: BSY15_2483.
Indole <=> L-Tryptophan. L-Serine + Indole <=> L-Tryptophan + H2O (R00674, EC 4.2.1.20). Catalysed by tryptophan synthase alpha chain: trpA; tryptophan synthase beta chain: trpB.
Pyridoxal phosphate <=> Pyridoxamine phosphate. Pyridoxamine phosphate + H2O + Oxygen <=> Pyridoxal phosphate + Ammonia + Hydrogen peroxide (R00277, EC 1.4.3.5). Catalysed by pyridoxamine 5'-phosphate oxidase: pdxH.
D-Gluconic acid <=> D-Glucono-1,5-lactone. D-Glucono-1,5-lactone + H2O <=> D-Gluconic acid (R01519, EC 3.1.1.17). Catalysed by gluconolactonase: BSY15_135.
D-Glucono-1,5-lactone <=> beta-D-Glucose. beta-D-Glucose + NAD+ <=> D-Glucono-1,5-lactone + NADH + H+ (R01520, EC 1.1.1.47). Catalysed by glucose 1-dehydrogenase: BSY15_3452.
D-Glucono-1,5-lactone <=> beta-D-Glucose. beta-D-Glucose + NADP+ <=> D-Glucono-1,5-lactone + NADPH + H+ (R01521, EC 1.1.1.47). Catalysed by glucose 1-dehydrogenase: BSY15_3452.
D-Gluconic acid <=> 6-Phospho-D-gluconate. ATP + D-Gluconic acid <=> ADP + 6-Phospho-D-gluconate (R01737, EC 2.7.1.12). Catalysed by gluconokinase: BSY15_299.
O-Phospho-L-serine <=> L-Cysteine. O-Phospho-L-serine + Hydrogen sulfide <=> L-Cysteine + Orthophosphate (R07274, EC 2.5.1.47). Catalysed by cysteine synthase: cysK, BSY15_2713.
Thymine <=> Thymidine. Thymidine + Orthophosphate <=> Thymine + 2-Deoxy-D-ribose 1-phosphate (R01570, EC 2.4.2.2, 2.4.2.4). Catalysed by thymidine phosphorylase: BSY15_3608; purine/pyrimidine-nucleoside phosphorylase: BSY15_3926.
dTTP <=> dTMP. dTTP + H2O <=> dTMP + Diphosphate (R11323, EC 3.6.1.-). Catalysed by nucleoside triphosphate pyrophosphatase: maf.
Thymidine <=> dTMP. dTMP + H2O <=> Thymidine + Orthophosphate (R01569, EC 3.1.3.5, 3.1.3.-). Catalysed by 5'-nucleotidase: BSY15_2239; 5'/3'-nucleotidase: surE; pyrimidine 5'-nucleotidase: BSY15_3570; 5'-nucleotidase / UDP-sugar diphosphatase: BSY15_2190.
7,8-Diaminononanoate <=> 8-Amino-7-(carboxyamino)nonanoate. 7,8-Diaminononanoate + CO2 <=> 8-Amino-7-(carboxyamino)nonanoate (R12933, EC 6.3.3.3). Catalysed by dethiobiotin synthetase: bioD.
Pimeloyl-CoA <=> 6-Carboxyhex-2-enoyl-CoA. Pimeloyl-CoA + NAD+ <=> 6-Carboxyhex-2-enoyl-CoA + NADH + H+ (R05311, EC 1.3.1.62). Catalysed by pimeloyl-CoA dehydrogenase small subunit: BSY15_2195.
3-Hydroxypimeloyl-CoA <=> 3-Oxopimeloyl-CoA. 3-Hydroxypimeloyl-CoA + NAD+ <=> 3-Oxopimeloyl-CoA + NADH + H+ (R05305, EC 1.1.1.35). Catalysed by 3-hydroxyacyl-CoA dehydrogenase / enoyl-CoA hydratase / 3-hydroxybutyryl-CoA epimerase: BSY15_2090; 3-hydroxyacyl-CoA dehydrogenase: BSY15_2073, BSY15_2192, BSY15_3200.
3-Oxopimeloyl-CoA <=> Glutaryl-CoA. 3-Oxopimeloyl-CoA + CoA <=> Glutaryl-CoA + Acetyl-CoA (R05586, EC 2.3.1.16). Catalysed by acetyl-CoA acyltransferase: BSY15_2075.
Biotin <=> Biotinyl-5'-AMP. ATP + Biotin <=> Diphosphate + Biotinyl-5'-AMP (R01074, EC 6.3.4.15). Catalysed by BirA family transcriptional regulator, biotin operon repressor / biotin---[acetyl-CoA-carboxylase] ligase: BSY15_1270.
Biotinyl-5'-AMP <=> Holo-[carboxylase]. Biotinyl-5'-AMP + Apo-[carboxylase] <=> AMP + Holo-[carboxylase] (R05145, EC 6.3.4.15). Catalysed by BirA family transcriptional regulator, biotin operon repressor / biotin---[acetyl-CoA-carboxylase] ligase: BSY15_1270.
Urea <=> HCO3-. Urea + 2 H2O <=> HCO3- + 2 Ammonia (R13420, EC 3.5.1.5). Catalysed by urease subunit alpha: ureC (BSY15_599); urease subunit beta: ureB (BSY15_598); urease subunit gamma: ureA (BSY15_596).
HCO3- <=> CO2. HCO3- + H+ <=> CO2 + H2O (R10092, EC 4.2.1.1). Catalysed by carbonic anhydrase: BSY15_1855, BSY15_900.
alpha-Maltose 1-phosphate <=> Amylose. alpha-Maltose 1-phosphate + Amylose(n) <=> Orthophosphate + Amylose(n+2) (R09994, EC 2.4.99.16). Catalysed by starch synthase (maltosyl-transferring): BSY15_1578.
Starch <=> Dextrin. Starch <=> Dextrin + Maltose (R02112, EC 3.2.1.1). Catalysed by maltose alpha-D-glucosyltransferase / alpha-amylase: treS (BSY15_1577).
Maltodextrin <=> Maltose. Maltodextrin + H2O <=> Maltose (R11262, EC 3.2.1.1). Catalysed by maltose alpha-D-glucosyltransferase / alpha-amylase: treS.
Maltose <=> alpha,alpha-Trehalose (R01557, EC 5.4.99.16). Catalysed by maltose alpha-D-glucosyltransferase / alpha-amylase: treS.
Maltose <=> D-Glucose. Amylose + n D-Glucose <=> n Maltose (R05196, EC 2.4.1.25). Catalysed by 4-alpha-glucanotransferase: treY.
Tetrahydrobiopterin <=> 4a-Hydroxytetrahydrobiopterin. L-Phenylalanine + Tetrahydrobiopterin + Oxygen <=> L-Tyrosine + 4a-Hydroxytetrahydrobiopterin (R07211, EC 1.14.16.1). Catalysed by phenylalanine-4-hydroxylase: phhA.
4a-Hydroxytetrahydrobiopterin <=> Dihydrobiopterin. 4a-Hydroxytetrahydrobiopterin <=> Dihydrobiopterin + H2O (R04734, EC 4.2.1.96). Catalysed by 4a-hydroxytetrahydrobiopterin dehydratase: BSY15_2529.
Tetrahydrobiopterin <=> 7,8-Dihydrobiopterin. Tetrahydrobiopterin + NADP+ <=> 7,8-Dihydrobiopterin + NADPH + H+ (R11765, EC 1.5.1.3). Catalysed by dihydrofolate reductase: BSY15_2847.
L-Ornithine <=> L-Proline. L-Ornithine <=> L-Proline + Ammonia (R00671, EC 4.3.1.12). Catalysed by ornithine cyclodeaminase: BSY15_1884.
O-Acetyl-L-serine <=> S-Sulfo-L-cysteine. O-Acetyl-L-serine + Thiosulfate <=> S-Sulfo-L-cysteine + Acetate (R03132, EC 2.5.1.144). Catalysed by S-sulfo-L-cysteine synthase (O-acetyl-L-serine-dependent): cysM (BSY15_423).
Reduced FMN <=> FMN. Reduced FMN + NADP+ <=> FMN + NADPH + H+ (R05706, EC 1.5.1.38). Catalysed by FMN reductase: ssuE.
Reduced FMN <=> Prenylated FMNH2. Dimethylallyl phosphate + Reduced FMN <=> Prenylated FMNH2 + Orthophosphate (R11225, EC 2.5.1.129). Catalysed by flavin prenyltransferase: BSY15_1381.
2-Hydroxy-5-carboxymethylmuconate semialdehyde <=> 5-Carboxymethyl-2-hydroxymuconate. 2-Hydroxy-5-carboxymethylmuconate semialdehyde + NADP+ + H2O <=> 5-Carboxymethyl-2-hydroxymuconate + NADPH + H+ (R04419, EC 1.1.1.312). Catalysed by 2-hydroxy-4-carboxymuconate semialdehyde hemiacetal dehydrogenase: BSY15_1203.
S-(Hydroxymethyl)glutathione <=> S-Formylglutathione. S-(Hydroxymethyl)glutathione + NAD+ <=> S-Formylglutathione + NADH + H+ (R06983, EC 1.1.1.284). Catalysed by S-(hydroxymethyl)glutathione dehydrogenase / alcohol dehydrogenase: BSY15_261.
S-Formylglutathione <=> Formate. S-Formylglutathione + H2O <=> Formate + Glutathione (R00527, EC 3.1.2.12). Catalysed by S-formylglutathione hydrolase: fghA (BSY15_262).
Molybdoenzyme molybdenum cofactor <=> Guanylyl molybdenum cofactor. Molybdoenzyme molybdenum cofactor + GTP <=> Guanylyl molybdenum cofactor + Diphosphate (R11581, EC 2.7.7.77). Catalysed by molybdenum cofactor guanylyltransferase: mobA (BSY15_2945).
Molybdoenzyme molybdenum cofactor <=> Cytidylyl molybdenum cofactor. Molybdoenzyme molybdenum cofactor + CTP <=> Cytidylyl molybdenum cofactor + Diphosphate (R11582, EC 2.7.7.76). Catalysed by molybdenum cofactor cytidylyltransferase: BSY15_3559.
5-Oxoproline <=> L-Glutamate. ATP + 5-Oxoproline + 2 H2O <=> ADP + Orthophosphate + L-Glutamate (R00251, EC 3.5.2.9). Catalysed by 5-oxoprolinase (ATP-hydrolysing): BSY15_3878, BSY15_3894.
Propanoate <=> Propanoyl-CoA. ATP + Propanoate + CoA <=> ADP + Orthophosphate + Propanoyl-CoA (R00920, EC 6.2.1.13). Catalysed by acetate---CoA ligase (ADP-forming): BSY15_939.
Propanoate <=> Propanoyl-CoA. ATP + Propanoate + CoA <=> AMP + Diphosphate + Propanoyl-CoA (R00925, EC 6.2.1.1, 6.2.1.17). Catalysed by acetyl-CoA synthetase: acs; propionyl-CoA synthetase: prpE (BSY15_3602).
D-Tagatose 6-phosphate <=> D-Tagatose 1,6-bisphosphate. D-Tagatose 6-phosphate + ATP <=> D-Tagatose 1,6-bisphosphate + ADP (R03236, EC 2.7.1.11). Catalysed by 6-phosphofructokinase 2: BSY15_1061.
D-Tagatose 6-phosphate <=> D-Tagatose 1,6-bisphosphate. CTP + D-Tagatose 6-phosphate <=> CDP + D-Tagatose 1,6-bisphosphate (R03237, EC 2.7.1.11). Catalysed by 6-phosphofructokinase 2: BSY15_1061.
D-Tagatose 6-phosphate <=> D-Tagatose 1,6-bisphosphate. UTP + D-Tagatose 6-phosphate <=> UDP + D-Tagatose 1,6-bisphosphate (R03238, EC 2.7.1.11). Catalysed by 6-phosphofructokinase 2: BSY15_1061.
D-Tagatose 6-phosphate <=> D-Tagatose 1,6-bisphosphate. ITP + D-Tagatose 6-phosphate <=> IDP + D-Tagatose 1,6-bisphosphate (R03239, EC 2.7.1.11). Catalysed by 6-phosphofructokinase 2: BSY15_1061.
myo-Inositol 4-phosphate <=> myo-Inositol. myo-Inositol 4-phosphate + H2O <=> myo-Inositol + Orthophosphate (R01186, EC 3.1.3.25). Catalysed by myo-inositol-1(or 4)-monophosphatase: BSY15_338.
4-Aminobutyraldehyde <=> 4-Aminobutanoate. 4-Aminobutyraldehyde + NADP+ + H2O <=> 4-Aminobutanoate + NADPH + H+ (R01986, EC 1.2.1.3). Catalysed by aldehyde dehydrogenase (NAD+): BSY15_2950.
4-Aminobutyraldehyde <=> 4-Aminobutanoate. 4-Aminobutyraldehyde + NAD+ + H2O <=> 4-Aminobutanoate + NADH + H+ (R02549, EC 1.2.1.3). Catalysed by aldehyde dehydrogenase (NAD+): BSY15_2950.
5-Hydroxy-N-formylkynurenine <=> 5-Hydroxykynurenine. 5-Hydroxy-N-formylkynurenine + H2O <=> 5-Hydroxykynurenine + Formate (R04911, EC 3.5.1.9). Catalysed by arylformamidase: BSY15_2537; arylformamidase: kynB.
3,4-Dihydroxymandelaldehyde <=> 3,4-Dihydroxyphenylethyleneglycol. 3,4-Dihydroxyphenylethyleneglycol + NAD+ <=> 3,4-Dihydroxymandelaldehyde + NADH + H+ (R04880, EC 1.1.1.1). Catalysed by S-(hydroxymethyl)glutathione dehydrogenase / alcohol dehydrogenase: BSY15_261.
Creatinine <=> Creatine. Creatinine + H2O <=> Creatine (R01884, EC 3.5.2.10). Catalysed by creatinine amidohydrolase: BSY15_947.
Creatinine <=> N-Methylhydantoin. Creatinine + H2O <=> N-Methylhydantoin + Ammonia (R02922, EC 3.5.4.21). Catalysed by cytosine/creatinine deaminase: BSY15_3347.
L-Glutamate 5-semialdehyde <=> L-Glutamate. L-Glutamate 5-semialdehyde + NAD+ + H2O <=> L-Glutamate + NADH + H+ (R00245, EC 1.2.1.88). Catalysed by RHH-type transcriptional regulator, proline utilization regulon repressor / proline dehydrogenase / delta 1-pyrroline-5-carboxylate dehydrogenase: BSY15_3978.
Parapyruvate <=> Pyruvate. Parapyruvate <=> 2 Pyruvate (R00008, EC 4.1.3.17). Catalysed by 4-hydroxy-4-methyl-2-oxoglutarate aldolase: ligK (BSY15_1207).
sn-Glycerol 3-phosphate <=> Glycerone phosphate. sn-Glycerol 3-phosphate + NAD+ <=> Glycerone phosphate + NADH + H+ (R00842, EC 1.1.1.94). Catalysed by glycerol-3-phosphate dehydrogenase (NAD(P)+): BSY15_2379.
sn-Glycerol 3-phosphate <=> Glycerone phosphate. sn-Glycerol 3-phosphate + NADP+ <=> Glycerone phosphate + NADPH + H+ (R00844, EC 1.1.1.94). Catalysed by glycerol-3-phosphate dehydrogenase (NAD(P)+): BSY15_2379.
sn-Glycerol 3-phosphate <=> Glycerol. ATP + Glycerol <=> ADP + sn-Glycerol 3-phosphate (R00847, EC 2.7.1.30). Catalysed by glycerol kinase: glpK (BSY15_1044).
sn-Glycerol 3-phosphate <=> Glycerone phosphate. sn-Glycerol 3-phosphate + FAD <=> Glycerone phosphate + FADH2 (R00848, EC 1.1.5.3). Catalysed by glycerol-3-phosphate dehydrogenase: BSY15_1036.
sn-Glycerol 3-phosphate <=> 1-Acyl-sn-glycerol 3-phosphate. Acyl phosphate + sn-Glycerol 3-phosphate <=> 1-Acyl-sn-glycerol 3-phosphate + Orthophosphate (R12241, EC 2.3.1.275). Catalysed by acyl phosphate:glycerol-3-phosphate acyltransferase: plsY (BSY15_3934).
1-Organyl-2-lyso-sn-glycero-3-phosphocholine <=> 1-Radyl-2-acyl-sn-glycero-3-phosphocholine. 1-Radyl-2-acyl-sn-glycero-3-phosphocholine + H2O <=> 1-Organyl-2-lyso-sn-glycero-3-phosphocholine + Carboxylate (R07387, EC 3.1.1.4). Catalysed by phospholipase A1/A2: BSY15_976.
1,2-Diacyl-sn-glycerol <=> Phosphatidate. ATP + 1,2-Diacyl-sn-glycerol <=> ADP + Phosphatidate (R02240, EC 2.7.1.107). Catalysed by diacylglycerol kinase (ATP): BSY15_2978.
1-Aminocyclopropane-1-carboxylate <=> 2-Oxobutanoate. 1-Aminocyclopropane-1-carboxylate + H2O <=> 2-Oxobutanoate + Ammonia (R00997, EC 3.5.99.7). Catalysed by 1-aminocyclopropane-1-carboxylate deaminase: BSY15_995.
CDP-diacylglycerol <=> Phosphatidylglycerophosphate. CDP-diacylglycerol + sn-Glycerol 3-phosphate <=> CMP + Phosphatidylglycerophosphate (R01801, EC 2.7.8.5). Catalysed by CDP-diacylglycerol---glycerol-3-phosphate 3-phosphatidyltransferase: pgsA (BSY15_4112).
Phosphatidylglycerophosphate <=> Phosphatidylglycerol. Phosphatidylglycerophosphate + H2O <=> Phosphatidylglycerol + Orthophosphate (R02029, EC 3.1.3.27). Catalysed by phosphatidylglycerophosphatase A: BSY15_1098.
Cardiolipin <=> Phosphatidylglycerol. 2 Phosphatidylglycerol <=> Cardiolipin + Glycerol (R07390, EC 2.7.8.-). Catalysed by cardiolipin synthase A/B: BSY15_202, BSY15_2124, BSY15_650.
Cardiolipin <=> Phosphatidylglycerol. Phosphatidylglycerol + Phosphatidylethanolamine <=> Cardiolipin + Ethanolamine (R11062, EC 2.7.8.-). Catalysed by cardiolipin synthase C: BSY15_2673.
D-Glucose 6-phosphate <=> D-Glucose. ATP + D-Glucose <=> ADP + D-Glucose 6-phosphate (R00299, EC 2.7.1.2). Catalysed by glucokinase: glk.
D-Glucose 6-phosphate <=> D-Fructose 6-phosphate (R00771, EC 5.3.1.9). Catalysed by glucose-6-phosphate isomerase: BSY15_790.
Glutathione <=> Cys-Gly. Glutathione + H2O <=> Cys-Gly + L-Glutamate (R00494, EC 3.4.19.13). Catalysed by gamma-glutamyltranspeptidase / glutathione hydrolase: BSY15_1063, ggt (BSY15_1547), BSY15_2803.
Cys-Gly <=> Glycine + L-Cysteine. Cys-Gly + H2O <=> L-Cysteine + Glycine (R00899, EC 3.4.11.1, 3.4.11.2). Catalysed by leucyl aminopeptidase: BSY15_3366; aminopeptidase N: pepN (BSY15_3943).
Glutathione <=> (5-L-Glutamyl)-L-amino acid. Glutathione + L-Amino acid <=> Cys-Gly + (5-L-Glutamyl)-L-amino acid (R01262, EC 2.3.2.2). Catalysed by gamma-glutamyltranspeptidase / glutathione hydrolase: BSY15_1063, ggt, BSY15_2803.
Glutathione <=> R-S-Glutathione. RX + Glutathione <=> Halide + R-S-Glutathione (R03522, EC 2.5.1.18). Catalysed by glutathione S-transferase: BSY15_1012, BSY15_1246, BSY15_1299, bphK (BSY15_1511), BSY15_1676, BSY15_1688, BSY15_2003, BSY15_372, BSY15_877, BSY15_929.
R-S-Glutathione <=> R-S-Cysteinylglycine. R-S-Glutathione + H2O <=> R-S-Cysteinylglycine + L-Glutamate (R03916, EC 2.3.2.2). Catalysed by gamma-glutamyltranspeptidase / glutathione hydrolase: BSY15_1063, ggt, BSY15_2803.
R-S-Cysteinylglycine <=> S-Substituted L-cysteine. R-S-Cysteinylglycine + H2O <=> S-Substituted L-cysteine + Glycine (R04951, EC 3.4.11.1, 3.4.11.2). Catalysed by leucyl aminopeptidase: BSY15_3366; aminopeptidase N: pepN.
Glutathione <=> 5-Oxoproline + Cys-Gly. Glutathione <=> Cys-Gly + 5-Oxoproline (R11861, EC 4.3.2.7). Catalysed by glutathione-specific gamma-glutamylcyclotransferase: BSY15_3557.
Glutathione disulfide <=> Glutathione. Hydrogen peroxide + 2 Glutathione <=> Glutathione disulfide + 2 H2O (R00274, EC 1.11.1.9). Catalysed by glutathione peroxidase: BSY15_1308, BSY15_1679.
Glutathione disulfide <=> Glutathione. 2 Glutathione + ROOH <=> Glutathione disulfide + H2O + ROH (R12578, EC 1.11.1.27). Catalysed by glutaredoxin/glutathione-dependent peroxiredoxin: BSY15_1769.
